# Phenylalanine metabolism - Rathayibacter toxicus 70137
KEGG pathway rtx00360
Organism: Rathayibacter toxicus 70137 (Prokaryotes > Bacteria > Actinomycetota > Rathayibacter)
Projected from a reference pathway through KEGG orthologs, so not all of it need apply to this organism.
Class: Metabolism > Amino acid metabolism

## Reactions
  trans-Cinnamate => cis-3-(3-Carboxyethenyl)-3,5-cyclohexadiene-1,2-diol. trans-Cinnamate + Oxygen + NADH + H+ <=> cis-3-(3-Carboxyethenyl)-3,5-cyclohexadiene-1,2-diol + NAD+ (R06783, EC 1.14.12.19). Catalysed by 3-phenylpropionate/trans-cinnamate dioxygenase ferredoxin component: TI83_06710.
  Phenylpropanoate => cis-3-(Carboxy-ethyl)-3,5-cyclo-hexadiene-1,2-diol. Phenylpropanoate + Oxygen + NADH + H+ <=> cis-3-(Carboxy-ethyl)-3,5-cyclo-hexadiene-1,2-diol + NAD+ (R06782, EC 1.14.12.19). Catalysed by 3-phenylpropionate/trans-cinnamate dioxygenase ferredoxin component: TI83_06710.
  Phenylpyruvate <=> L-Phenylalanine. L-Phenylalanine + 2-Oxoglutarate <=> Phenylpyruvate + L-Glutamate (R00694, EC 2.6.1.1, 2.6.1.9). Catalysed by aspartate aminotransferase: TI83_09750; histidinol-phosphate aminotransferase: TI83_01580, TI83_04540, TI83_05930.
  2-Phenylacetamide => Phenylacetic acid. 2-Phenylacetamide + H2O <=> Phenylacetic acid + Ammonia (R02540, EC 3.5.1.4). Catalysed by amidase: TI83_03785.
